Glyoxylate and dicarboxylate metabolism in an organism or community that the file does not name
Subsystem of myb71_corrected (jotech/gapseq), a genome-scale metabolic model of an organism or community that the file does not name. It holds 19 reactions and 29 genes.
The model file names no subsystems; reactions are grouped by the subsystem or pathway that their identifiers have in BiGG, VMH, KEGG or MetaCyc, so a group may be only a fragment of its pathway.

1. (3R)-3-Hydroxybutanoyl-CoA hydro-lyase, EC 4.2.1.55
   (R)-3-Hydroxybutanoyl-CoA <-> H2O + Crotonyl-CoA  (cytosol_0)
   Genes: fig|6666666.289771.peg.2746

2. N,N-Dimethylformamide amidohydrolase, EC 3.5.1.56
   H2O + DMF <-> Formate + (CH3)2NH  (cytosol_0)
   Genes: fig|6666666.289771.peg.303

3. Formate:NAD+ oxidoreductase, EC 1.17.1.9, 1.2.1.2
   NAD + Formate -> NADH + CO2  (cytosol_0)
   Genes: (fig|6666666.289771.peg.2076) or ((fig|6666666.289771.peg.4903) or (fig|6666666.289771.peg.4904)) or (fig|6666666.289771.peg.4901) or (fig|6666666.289771.peg.4902)

4. Glycerate NAD plus oxidoreductase, EC 1.1.1.60
   NAD + Glycerate <-> NADH + H+ + Tartronate semialdehyde  (cytosol_0)
   Genes: ((fig|6666666.289771.peg.1218) or (fig|6666666.289771.peg.415) or (fig|6666666.289771.peg.4038)) or ((fig|6666666.289771.peg.4038) or (fig|6666666.289771.peg.1218) or (fig|6666666.289771.peg.415))

5. hydroxypyruvate aldose ketose isomerase, EC 5.3.1.22
   Hydroxypyruvate <-> Tartronate semialdehyde  (cytosol_0)
   Genes: fig|6666666.289771.peg.414

6. Glycerate NADP plus oxidoreductase, EC 1.1.1.60
   NADP + Glycerate <-> NADPH + H+ + Tartronate semialdehyde  (cytosol_0)
   Genes: ((fig|6666666.289771.peg.415) or (fig|6666666.289771.peg.1218) or (fig|6666666.289771.peg.4038)) or ((fig|6666666.289771.peg.415) or (fig|6666666.289771.peg.1218) or (fig|6666666.289771.peg.4038))

7. isocitrate glyoxylate lyase succinate forming, EC 4.1.3.1
   Isocitrate <-> Succinate + Glyoxalate  (cytosol_0)
   Genes: fig|6666666.289771.peg.3852

8. Glycolate:NADP+ oxidoreductase, EC 1.1.1.26, 1.1.1.79
   NADP + Glycolate <-> NADPH + Glyoxalate + H+  (cytosol_0)
   Genes: (fig|6666666.289771.peg.2909) and (fig|6666666.289771.peg.2909)

9. Glycolate:NAD+ oxidoreductase, EC 1.1.1.26, 1.1.1.29, 1.1.99.14
   NAD + Glycolate <-> NADH + Glyoxalate + H+  (cytosol_0)
   Genes: ((fig|6666666.289771.peg.2909) and (fig|6666666.289771.peg.2909)) or (fig|6666666.289771.peg.2909)

10. glyoxylate carboxy lyase dimerizing tartronate semialdehyde forming, EC 4.1.1.47
   2 Glyoxalate + H+ -> CO2 + Tartronate semialdehyde  (cytosol_0)
   Genes: fig|6666666.289771.peg.413

11. 4 hydroxy 2 oxoglutarate glyoxylate lyase pyruvate forming, EC 4.1.3.16, 4.1.3.42
   4-Hydroxy-2-oxoglutarate <-> Pyruvate + Glyoxalate  (cytosol_0)
   Genes: ((fig|6666666.289771.peg.3520) and (fig|6666666.289771.peg.3520)) or (fig|6666666.289771.peg.3520)

12. rxn03440, EC 4.2.1.148
   L-erythro-3-Methylmalyl-CoA <-> H2O + Mesaconyl-CoA  (cytosol_0)
   Genes: (fig|6666666.289771.peg.4233) or (fig|6666666.289771.peg.5149) or (fig|6666666.289771.peg.990) or (fig|6666666.289771.peg.4236) or (fig|6666666.289771.peg.5148) or (fig|6666666.289771.peg.483) or (fig|6666666.289771.peg.5156)

13. 3 Hydroxybutanoyl CoA NADP plus oxidoreductase, EC 1.1.1.36
   NADP + (R)-3-Hydroxybutanoyl-CoA <-> NADPH + H+ + Acetoacetyl-CoA  (cytosol_0)
   Genes: (fig|6666666.289771.peg.5127) or (fig|6666666.289771.peg.5127)

14. Oxalate:CoA ligase (AMP-forming), EC 6.2.1.8
   ATP + CoA + Oxalate -> PPi + AMP + Oxalyl-CoA  (cytosol_0)
   Genes: fig|6666666.289771.peg.1713

15. 10-Formyltetrahydrofolate amidohydrolase, EC 3.5.1.10
   H2O + 10-Formyltetrahydrofolate -> Formate + H+ + Tetrahydrofolate  (cytosol_0)
   Genes: fig|6666666.289771.peg.2066

16. glycine synthase, EC 1.4.4.2, 1.8.1.4, 2.1.2.10
   NAD + Glycine + Tetrahydrofolate -> NADH + CO2 + NH3 + 5-10-Methylenetetrahydrofolate  (cytosol_0)
   Genes: fig|6666666.289771.peg.820

17. 2-Phosphoglycolate phosphohydrolase, EC 3.1.3.18
   H2O + 2-Phosphoglycolate -> Phosphate + Glycolate  (cytosol_0)
   Genes: fig|6666666.289771.peg.1509

18. Glycolate oxygen 2 oxidoreductase, EC 1.1.3.15
   O2 + Glycolate -> H2O2 + Glyoxalate  (cytosol_0)
   Genes: unknown gene and (fig|6666666.289771.peg.4745)

19. hydroxypyruvate carboxy lyase glycolaldehyde forming, EC 4.1.1.40
   H+ + Hydroxypyruvate -> CO2 + Glycolaldehyde  (cytosol_0)
   Genes: fig|6666666.289771.peg.4073